Organism: Homo sapiens
Category: Metabolite Pathway / Metabolic

Reactions and transport
1. NADH + Dihydroxyacetone phosphate + Hydrogen Ion => NAD + Glycerol 3-phosphate; catalysed by Glycerol-3-phosphate dehydrogenase [NAD(+)], cytoplasmic (GPD1)
2. Palmitoleyl-CoA + Glycerol 3-phosphate => Coenzyme A + LPA(16:1(9Z)/0:0); catalysed by Glycerol-3-phosphate acyltransferase 1, mitochondrial (GPAM)
3. LPA(16:1(9Z)/0:0) + cis-Vaccenoyl-CoA => Coenzyme A + PA(16:1(9Z)/18:1(11Z)); catalysed by 1-acyl-sn-glycerol-3-phosphate acyltransferase alpha (AGPAT1)
4. PA(16:1(9Z)/18:1(11Z)) + Water => DG(16:1(9Z)/18:1(11Z)/0:0) + Phosphate; catalysed by Phosphatidate phosphatase LPIN1 (LPIN1)
5. Nervonoyl-CoA + DG(16:1(9Z)/18:1(11Z)/0:0) => Coenzyme A + TG(16:1(9Z)/18:1(11Z)/24:1(15Z)); catalysed by Diacylglycerol O-acyltransferase 1 (DGAT1)

Linked pathways
Glycolysis via Dihydroxyacetone phosphate

Proteins
Glycerol-3-phosphate acyltransferase 1, mitochondrial (GPAM, Q9HCL2); Glycerol-3-phosphate dehydrogenase [NAD(+)], cytoplasmic (GPD1, P21695); 1-acyl-sn-glycerol-3-phosphate acyltransferase alpha (AGPAT1, Q99943); Diacylglycerol O-acyltransferase 1 (DGAT1, O75907); Phosphatidate phosphatase LPIN1 (LPIN1, Q14693)

Metabolites
Coenzyme A; DG(16:1(9Z)/18:1(11Z)/0:0); Dihydroxyacetone phosphate; Glycerol 3-phosphate; Hydrogen Ion; LPA(16:1(9Z)/0:0); NAD; NADH; Nervonoyl-CoA; PA(16:1(9Z)/18:1(11Z)); Palmitoleyl-CoA; Phosphate; TG(16:1(9Z)/18:1(11Z)/24:1(15Z)); Water; cis-Vaccenoyl-CoA

Description
A triglyceride (TG, triacylglycerol, TAG, or triacylglyceride) is an ester derived from glycerol and three fatty acids. Triglycerides are the main constituents of body fat in humans and other animals, as well as vegetable fat. They are also present in the blood to enable the bidirectional transference of adipose fat and blood glucose from the liver, and are a major component of human skin oils. (Wikipedia) De novo biosynthesis of triglycerides is also known as the phosphatidic acid pathway, and it is mainly associated with the liver and adipose tissue. All membrane-localized enzymes are coloured dark green in the image. First, dihydroxyacetone phosphate (or glycerone phosphate) from glycolysis is used by the cytosolic enzyme glycerol-3-phosphate dehydrogenase [NAD(+)] to synthesize sn-glycerol 3-phosphate. Second, the mitochondrial outer membrane enzyme glycerol-3-phosphate acyltransferase esterifies an acyl-group to the sn-1 position of sn-glycerol 3-phosphate to form 1-acyl-sn-glycerol 3-phosphate (lysophosphatidic acid or LPA). The next three steps are localized to the endoplasmic reticulum membrane. The enzyme 1-acyl-sn-glycerol-3-phosphate acyltransferase converts LPA into phosphatidic acid (1,2-diacyl-sn-glycerol 3-phosphate) by esterifying an acyl-group to the sn-2 position of the glycerol backbone. Next, magnesium-dependent phosphatidate phosphatase catalyzes the conversion of phosphatidic acid into diacylglycerol. Last, the enzyme diacylglycerol O-acyltransferase synthesizes triacylglycerol from diacylglycerol and a fatty acyl-CoA.

References
PMID 18238778, PMID 21873652, PMID 16214399, PMID 8944226, PMID 24549054, PMID 7772607, PMID 14702039, PMID 17974005

Pathway: De Novo Triacylglycerol Biosynthesis TG(16:1(9Z)/18:1(11Z)/24:1(15Z)) (SMP0021339, PW022214)